Cardiolipin Biosynthesis CL(16:1(9Z)/18:2(9Z,12Z)/20:0/20:5(5Z,8Z,11Z,14Z,17Z)) (SMP0084237, PW085255)

Organism: Caenorhabditis elegans
Category: Metabolite Pathway / Metabolic

Summary:
Cardiolipin (CL) is an important component of the inner mitochondrial membrane where it constitutes about 20% of the total lipid composition. It is essential for the optimal function of numerous enzymes that are involved in mitochondrial energy metabolism (Wikipedia). Cardiolipin biosynthesis occurs mainly in the mitochondria, but there also exists an alternative synthesis route for CDP-diacylglycerol that takes place in the endoplasmic reticulum. This second route may supplement this pathway. All membrane-localized enzymes are coloured dark green in the image. First, dihydroxyacetone phosphate (or glycerone phosphate) from glycolysis is used by the cytosolic enzyme glycerol-3-phosphate dehydrogenase [NAD(+)] to synthesize sn-glycerol 3-phosphate. Second, the mitochondrial outer membrane enzyme glycerol-3-phosphate acyltransferase esterifies an acyl-group to the sn-1 position of sn-glycerol 3-phosphate to form 1-acyl-sn-glycerol 3-phosphate (lysophosphatidic acid or LPA). Third, the enzyme 1-acyl-sn-glycerol-3-phosphate acyltransferase converts LPA into phosphatidic acid (PA or 1,2-diacyl-sn-glycerol 3-phosphate) by esterifying an acyl-group to the sn-2 position of the glycerol backbone. PA is then transferred to the inner mitochondrial membrane to continue cardiolipin synthesis. Fourth, magnesium-dependent phosphatidate cytidylyltransferase catalyzes the conversion of PA into CDP-diacylglycerol. Fifth, CDP-diacylglycerol--glycerol-3-phosphate 3-phosphatidyltransferase synthesizes phosphatidylglycerophosphate (PGP). Sixth, phosphatidylglycerophosphatase and protein-tyrosine phosphatase dephosphorylates PGP to form phosphatidylglycerol (PG). Last, cardiolipin synthase catalyzes the synthesis of cardiolipin by transferring a phosphatidyl group from a second CDP-diacylglycerol to PG.

Steps:
1. NADH + Dihydroxyacetone phosphate + Hydrogen Ion => NAD + Glycerol 3-phosphate; catalyst: Glycerol-3-phosphate dehydrogenase [NAD(+)], cytoplasmic (gpdh-2)
2. Palmitoleyl-CoA + Glycerol 3-phosphate => Coenzyme A + LPA(16:1(9Z)/0:0); catalyst: Probable glycerol-3-phosphate acyltransferase, mitochondrial (acl-6)
3. Linoleoyl-CoA + LPA(16:1(9Z)/0:0) => Coenzyme A + PA(16:1(9Z)/18:2(9Z,12Z)); catalyst: Putative 1-acyl-sn-glycerol-3-phosphate acyltransferase acl-1 (acl-1)
4. Transport: PA(16:1(9Z)/18:2(9Z,12Z)) [Mitochondrial Outer Membrane] => PA(16:1(9Z)/18:2(9Z,12Z)) [Mitochondrial Inner Membrane]
5. PA(16:1(9Z)/18:2(9Z,12Z)) + Cytidine triphosphate => Pyrophosphate + CDP-DG(16:1(9Z)/18:2(9Z,12Z)); catalyst: Phosphatidate cytidylyltransferase (cdgs-1); EC 2.7.7.41
6. CDP-DG(16:1(9Z)/18:2(9Z,12Z)) + Glycerol 3-phosphate => Cytidine monophosphate + PGP(16:1(9Z)/18:2(9Z,12Z)); catalyst: CDP-diacylglycerol--glycerol-3-phosphate 3-phosphatidyltransferase (pgs-1); EC 2.7.8.5
7. Water + PGP(16:1(9Z)/18:2(9Z,12Z)) => PG(16:1(9Z)/18:2(9Z,12Z)) + Phosphate; catalyst: Uncharacterized protein (F13D11.3)
8. CDP-DG(20:0/20:5(5Z,8Z,11Z,14Z,17Z)) + PG(16:1(9Z)/18:2(9Z,12Z)) => Cytidine monophosphate + CL(16:1(9Z)/18:2(9Z,12Z)/20:0/20:5(5Z,8Z,11Z,14Z,17Z)); catalyst: Probable cardiolipin synthase (CMP-forming) (crls-1)

Linked pathways:
Glycolysis via Dihydroxyacetone phosphate

Proteins:
Probable glycerol-3-phosphate dehydrogenase 2 (gpdh-2, P34517); Probable cardiolipin synthase (CMP-forming) (crls-1, O01916); Uncharacterized protein (F13D11.3, Q19388); CDP-diacylglycerol--glycerol-3-phosphate 3-phosphatidyltransferase (pgs-1, Q9BL79); Phosphatidate cytidylyltransferase (cdgs-1, P53439); Putative 1-acyl-sn-glycerol-3-phosphate acyltransferase acl-1 (acl-1, Q93841); Probable glycerol-3-phosphate acyltransferase, mitochondrial (acl-6, Q22949)

Metabolites:
CDP-DG(16:1(9Z)/18:2(9Z,12Z)); CDP-DG(20:0/20:5(5Z,8Z,11Z,14Z,17Z)); CL(16:1(9Z)/18:2(9Z,12Z)/20:0/20:5(5Z,8Z,11Z,14Z,17Z)); Coenzyme A; Cytidine monophosphate; Cytidine triphosphate; Dihydroxyacetone phosphate; Glycerol 3-phosphate; Hydrogen Ion; LPA(16:1(9Z)/0:0); Linoleoyl-CoA; NAD; NADH; PA(16:1(9Z)/18:2(9Z,12Z)); PG(16:1(9Z)/18:2(9Z,12Z)); PGP(16:1(9Z)/18:2(9Z,12Z)); Palmitoleyl-CoA; Phosphate; Pyrophosphate; Water

References:
PMID 22409430, PMID 28978773, PMID 26121959, PMID 7906398, PMID 9851916, PMID 24449268